28037.0 (lanl/friendlyNets): Starch and sucrose metabolism
Organism: Streptococcus mitis
4 reactions and 3 genes.
The model file names no subsystems; reactions are grouped by the subsystem or pathway that their identifiers have in BiGG, VMH, KEGG or MetaCyc, so a group may be only a fragment of its pathway.

1. ATP:alpha-D-glucose-1-phosphate adenylyltransferase (rxn00695_c0), EC 2.7.7.27
   ATP + Glucose-1-phosphate -> ADPglucose + PPi  (cytosol)
   Genes: WP_000787251.1 and WP_049539303.1

2. Amylomaltase (maltotriose) (rxn08126_c0), EC 2.4.1.25, 2.4.1.8, 3.2.1.20
   Amylotriose + Maltose <-> D-Glucose + Maltotetraose  (cytosol)
   Genes: WP_061087505.1

3. Amylomaltase (maltotetraose) (rxn08127_c0), EC 2.4.1.25, 2.4.1.8, 3.2.1.20
   Maltose + Maltotetraose <-> D-Glucose + Maltopentaose  (cytosol)
   Genes: WP_061087505.1

4. Amylomaltase (maltopentaose) (rxn08128_c0), EC 2.4.1.25, 2.4.1.8, 3.2.1.20
   Maltose + Maltopentaose <-> Maltohexaose + D-Glucose  (cytosol)
   Genes: WP_061087505.1

Genes: WP_061087505.1, WP_000787251.1, WP_049539303.1